Histidine metabolism - Streptomyces sp. ICC1
KEGG pathway stii00340
Organism: Streptomyces sp. ICC1 (Prokaryotes > Bacteria > Actinomycetota > Streptomyces)
Genes are placed on KEGG's reference pathway by orthology. The organism may not use every step.
Only part of this genome's gene assignments is listed here.
Class: Metabolism > Amino acid metabolism

Ergothioneine biosynthesis, bacteria, histidine => ergothioneine (module M01062, partly present)
Step 1: L-Glutamate + L-Cysteine => gamma-L-Glutamyl-L-cysteine. ATP + L-Glutamate + L-Cysteine <=> ADP + Orthophosphate + gamma-L-Glutamyl-L-cysteine (R00894, EC 6.3.2.2). Catalysed by glutamate---cysteine ligase: egtA (DRB96_36235).
Step 2: New starting compound: L-Histidine => Hercynine. L-Histidine + 3 S-Adenosyl-L-methionine + H+ <=> Hercynine + 3 S-Adenosyl-L-homocysteine (R01169, EC 2.1.1.44). Catalysed by L-histidine Nalpha-methyltransferase: egtD (DRB96_36250).
Step 3: gamma-L-Glutamyl-L-cysteine + Hercynine => gamma-L-Glutamyl-S-(hercyn-2-yl)-L-cysteine S-oxide. Reaction R11013.
Step 4: gamma-L-Glutamyl-S-(hercyn-2-yl)-L-cysteine S-oxide => S-(Hercyn-2-yl)-L-cysteine S-oxide. gamma-L-Glutamyl-S-(hercyn-2-yl)-L-cysteine S-oxide + H2O <=> S-(Hercyn-2-yl)-L-cysteine S-oxide + L-Glutamate (R11021, EC 3.5.1.118). Catalysed by gamma-glutamyl hercynylcysteine S-oxide hydrolase: egtC (DRB96_36245).
Step 5: S-(Hercyn-2-yl)-L-cysteine S-oxide => Ergothioneine. Reaction R11023.

Further reactions
* 1-(5-Phospho-D-ribosyl)-ATP => Phosphoribosyl-AMP. 1-(5-Phospho-D-ribosyl)-ATP + H2O <=> Phosphoribosyl-AMP + Diphosphate (R04035, EC 3.6.1.31). Catalysed by phosphoribosyl-ATP pyrophosphohydrolase: DRB96_15035.
* L-Histidinol => L-Histidinal. L-Histidinol + NAD+ <=> L-Histidinal + NADH + H+ (R03012, EC 1.1.1.23). Catalysed by histidinol dehydrogenase: hisD (DRB96_19075).
* L-Histidinal => L-Histidine. L-Histidinal + H2O + NAD+ <=> L-Histidine + NADH + H+ (R01163, EC 1.1.1.23). Catalysed by histidinol dehydrogenase: hisD.
* L-Histidine => Urocanate. L-Histidine <=> Urocanate + Ammonia (R01168, EC 4.3.1.3). Catalysed by histidine ammonia-lyase: hutH (DRB96_29010).
* Imidazole-4-acetaldehyde => Imidazole-4-acetate. Imidazole-4-acetaldehyde + NAD+ + H2O <=> Imidazole-4-acetate + NADH + H+ (R04065, EC 1.2.1.3). Catalysed by aldehyde dehydrogenase (NAD+): DRB96_12865, DRB96_28465.
* N-Methylhistamine => Methylimidazole acetaldehyde. N-Methylhistamine + H2O + Oxygen <=> Methylimidazole acetaldehyde + Ammonia + Hydrogen peroxide (R04674, EC 1.4.3.4). Catalysed by monoamine oxidase: DRB96_17980.

Modules complete in this genome
* Histidine biosynthesis, PRPP => histidine (M00026)
